Phenylpropanoid biosynthesis in Helicobacter pylori UM299
Subsystem of AGORA2 Helicobacter pylori UM299, a genome-scale metabolic model of Helicobacter pylori UM299, version 2.01. It holds 4 reactions and 2 genes.
Reactions are grouped by the subsystem they have in other AGORA2 strains.

1. Coniferyl aldehyde:NADP oxidoreductase (CALDHOR)
   Coniferaldehyde + H2O + NADP+ ⇌ Ferulate + 2 H+ + NADPH  (cytoplasm)
   Genes: K749_RS01580 or WP_015645430.1

2. Coniferyl aldehyde:NAD oxidoreductase (CALDOR)
   Coniferaldehyde + H2O + NAD+ ⇌ Ferulate + 2 H+ + NADH  (cytoplasm)
   Genes: K749_RS01580 or WP_015645430.1

3. sinapoyl aldehyde:NADP oxidoreductase (SALDOR)
   H2O + NADP+ + Sinapaldehyde ⇌ 2 H+ + NADPH + Sinapate  (cytoplasm)
   Genes: WP_015645430.1 or K749_RS01580

4. sinapoyl aldehyde:NAD oxidoreductase (SPLALDOR)
   H2O + NAD+ + Sinapaldehyde ⇌ 2 H+ + NADH + Sinapate  (cytoplasm)
   Genes: WP_015645430.1 or K749_RS01580

Genes: K749_RS01580, WP_015645430.1